ecModel_batch (SysBioChalmers/EnzymeConstrained_humanModels): Carnitine shuttle (endoplasmic reticular) (part 2 of 2)
Organism: Homo sapiens
311 reactions and 7 genes.

- hexacosenoylcarnitine [endoplasmic reticulum] + L-carnitine [cytosol] → hexacosenoylcarnitine [cytosol] + L-carnitine [endoplasmic reticulum]. HMR_2919, encoded by SLC22A5.
- hexacosenoylcarnitine [cytosol] + L-carnitine [endoplasmic reticulum] → hexacosenoylcarnitine [endoplasmic reticulum] + L-carnitine [cytosol]. (reversible), encoded by SLC22A5.
- CoA [endoplasmic reticulum] + hexacosenoylcarnitine [endoplasmic reticulum] + 7.215e-06 prot_P43155 [extracellular] → hexacosenoyl-CoA [endoplasmic reticulum] + L-carnitine [endoplasmic reticulum]. (No1), encoded by CRAT.
- hexacosenoyl-CoA [endoplasmic reticulum] + L-carnitine [endoplasmic reticulum] + 7.215e-06 prot_P43155 [extracellular] → CoA [endoplasmic reticulum] + hexacosenoylcarnitine [endoplasmic reticulum]. (reversible) (No1), encoded by CRAT.
- (9E)-tetradecenoyl-CoA [endoplasmic reticulum] + L-carnitine [endoplasmic reticulum] + 7.215e-06 prot_P43155 [extracellular] → CoA [endoplasmic reticulum] + tetradecenoylcarnitine(5) [endoplasmic reticulum]. (No1), encoded by CRAT.
- CoA [endoplasmic reticulum] + tetradecenoylcarnitine(5) [endoplasmic reticulum] + 7.215e-06 prot_P43155 [extracellular] → (9E)-tetradecenoyl-CoA [endoplasmic reticulum] + L-carnitine [endoplasmic reticulum]. (reversible) (No1), encoded by CRAT.
- (7Z)-tetradecenoyl-CoA [endoplasmic reticulum] + L-carnitine [endoplasmic reticulum] + 7.215e-06 prot_P43155 [extracellular] → CoA [endoplasmic reticulum] + tetradecenoylcarnitine(7) [endoplasmic reticulum]. (No1), encoded by CRAT.
- CoA [endoplasmic reticulum] + tetradecenoylcarnitine(7) [endoplasmic reticulum] + 7.215e-06 prot_P43155 [extracellular] → (7Z)-tetradecenoyl-CoA [endoplasmic reticulum] + L-carnitine [endoplasmic reticulum]. (reversible) (No1), encoded by CRAT.
- 5-tetradecenoyl-CoA [endoplasmic reticulum] + L-carnitine [endoplasmic reticulum] + 7.215e-06 prot_P43155 [extracellular] → CoA [endoplasmic reticulum] + tetradecenoylcarnitine(9) [endoplasmic reticulum]. (No1), encoded by CRAT.
- CoA [endoplasmic reticulum] + tetradecenoylcarnitine(9) [endoplasmic reticulum] + 7.215e-06 prot_P43155 [extracellular] → 5-tetradecenoyl-CoA [endoplasmic reticulum] + L-carnitine [endoplasmic reticulum]. (reversible) (No1), encoded by CRAT.
- (13Z)-octadecenoyl-CoA [endoplasmic reticulum] + L-carnitine [endoplasmic reticulum] + 7.215e-06 prot_P43155 [extracellular] → CoA [endoplasmic reticulum] + octadecenoylcarnitine(5) [endoplasmic reticulum]. (No1), encoded by CRAT.
- CoA [endoplasmic reticulum] + octadecenoylcarnitine(5) [endoplasmic reticulum] + 7.215e-06 prot_P43155 [extracellular] → (13Z)-octadecenoyl-CoA [endoplasmic reticulum] + L-carnitine [endoplasmic reticulum]. (reversible) (No1), encoded by CRAT.
- (7Z)-octadecenoyl-CoA [endoplasmic reticulum] + L-carnitine [endoplasmic reticulum] + 7.215e-06 prot_P43155 [extracellular] → CoA [endoplasmic reticulum] + octadecenoylcarnitine(11) [endoplasmic reticulum]. (No1), encoded by CRAT.
- CoA [endoplasmic reticulum] + octadecenoylcarnitine(11) [endoplasmic reticulum] + 7.215e-06 prot_P43155 [extracellular] → (7Z)-octadecenoyl-CoA [endoplasmic reticulum] + L-carnitine [endoplasmic reticulum]. (reversible) (No1), encoded by CRAT.
- 9-eicosenoyl-CoA [endoplasmic reticulum] + L-carnitine [endoplasmic reticulum] + 7.215e-06 prot_P43155 [extracellular] → CoA [endoplasmic reticulum] + eicosenoylcarnitine(11) [endoplasmic reticulum]. (No1), encoded by CRAT.
- CoA [endoplasmic reticulum] + eicosenoylcarnitine(11) [endoplasmic reticulum] + 7.215e-06 prot_P43155 [extracellular] → 9-eicosenoyl-CoA [endoplasmic reticulum] + L-carnitine [endoplasmic reticulum]. (reversible) (No1), encoded by CRAT.
- (13Z)-eicosenoyl-CoA [endoplasmic reticulum] + L-carnitine [endoplasmic reticulum] + 7.215e-06 prot_P43155 [extracellular] → CoA [endoplasmic reticulum] + eicosenoylcarnitine(7) [endoplasmic reticulum]. (No1), encoded by CRAT.
- CoA [endoplasmic reticulum] + eicosenoylcarnitine(7) [endoplasmic reticulum] + 7.215e-06 prot_P43155 [extracellular] → (13Z)-eicosenoyl-CoA [endoplasmic reticulum] + L-carnitine [endoplasmic reticulum]. (reversible) (No1), encoded by CRAT.
- (8Z,11Z)-eicosadienoyl-CoA [endoplasmic reticulum] + L-carnitine [endoplasmic reticulum] + 7.215e-06 prot_P43155 [extracellular] → (8Z,11Z)-eicosadienoylcarnitine [endoplasmic reticulum] + CoA [endoplasmic reticulum]. (No1), encoded by CRAT.
- (8Z,11Z)-eicosadienoylcarnitine [endoplasmic reticulum] + CoA [endoplasmic reticulum] + 7.215e-06 prot_P43155 [extracellular] → (8Z,11Z)-eicosadienoyl-CoA [endoplasmic reticulum] + L-carnitine [endoplasmic reticulum]. (reversible) (No1), encoded by CRAT.
- (5Z,8Z,11Z)-eicosatrienoyl-CoA [endoplasmic reticulum] + L-carnitine [endoplasmic reticulum] + 7.215e-06 prot_P43155 [extracellular] → (5Z,8Z,11Z)-eicosatrienoylcarnitine [endoplasmic reticulum] + CoA [endoplasmic reticulum]. (No1), encoded by CRAT.
- (5Z,8Z,11Z)-eicosatrienoylcarnitine [endoplasmic reticulum] + CoA [endoplasmic reticulum] + 7.215e-06 prot_P43155 [extracellular] → (5Z,8Z,11Z)-eicosatrienoyl-CoA [endoplasmic reticulum] + L-carnitine [endoplasmic reticulum]. (reversible) (No1), encoded by CRAT.
- (13Z)-docosenoyl-CoA [endoplasmic reticulum] + L-carnitine [endoplasmic reticulum] + 7.215e-06 prot_P43155 [extracellular] → CoA [endoplasmic reticulum] + docosenoylcarnitine [endoplasmic reticulum]. (No1), encoded by CRAT.
- CoA [endoplasmic reticulum] + docosenoylcarnitine [endoplasmic reticulum] + 7.215e-06 prot_P43155 [extracellular] → (13Z)-docosenoyl-CoA [endoplasmic reticulum] + L-carnitine [endoplasmic reticulum]. (reversible) (No1), encoded by CRAT.
- (11Z)-docosenoyl-CoA [endoplasmic reticulum] + L-carnitine [endoplasmic reticulum] + 7.215e-06 prot_P43155 [extracellular] → CoA [endoplasmic reticulum] + docosenoylcarnitine(11) [endoplasmic reticulum]. (No1), encoded by CRAT.
- CoA [endoplasmic reticulum] + docosenoylcarnitine(11) [endoplasmic reticulum] + 7.215e-06 prot_P43155 [extracellular] → (11Z)-docosenoyl-CoA [endoplasmic reticulum] + L-carnitine [endoplasmic reticulum]. (reversible) (No1), encoded by CRAT.
- (6Z,9Z,12Z,15Z)-octadecatetraenoyl-CoA [endoplasmic reticulum] + L-carnitine [endoplasmic reticulum] + 7.215e-06 prot_P43155 [extracellular] → (6Z,9Z,12Z,15Z)-octadecatetraenoylcarnitine [endoplasmic reticulum] + CoA [endoplasmic reticulum]. (No1), encoded by CRAT.
- (6Z,9Z,12Z,15Z)-octadecatetraenoylcarnitine [endoplasmic reticulum] + CoA [endoplasmic reticulum] + 7.215e-06 prot_P43155 [extracellular] → (6Z,9Z,12Z,15Z)-octadecatetraenoyl-CoA [endoplasmic reticulum] + L-carnitine [endoplasmic reticulum]. (reversible) (No1), encoded by CRAT.
- (8Z,11Z,14Z,17Z)-eicosatetraenoyl-CoA [endoplasmic reticulum] + L-carnitine [endoplasmic reticulum] + 7.215e-06 prot_P43155 [extracellular] → (8Z,11Z,14Z,17Z)-eicosatetraenoylcarnitine [endoplasmic reticulum] + CoA [endoplasmic reticulum]. (No1), encoded by CRAT.
- (8Z,11Z,14Z,17Z)-eicosatetraenoylcarnitine [endoplasmic reticulum] + CoA [endoplasmic reticulum] + 7.215e-06 prot_P43155 [extracellular] → (8Z,11Z,14Z,17Z)-eicosatetraenoyl-CoA [endoplasmic reticulum] + L-carnitine [endoplasmic reticulum]. (reversible) (No1), encoded by CRAT.
- (5Z,8Z,11Z,14Z,17Z)-eicosapentaenoyl-CoA [endoplasmic reticulum] + L-carnitine [endoplasmic reticulum] + 7.215e-06 prot_P43155 [extracellular] → (5Z,8Z,11Z,14Z,17Z)-eicosapentaenoylcarnitine [endoplasmic reticulum] + CoA [endoplasmic reticulum]. (No1), encoded by CRAT.
- (5Z,8Z,11Z,14Z,17Z)-eicosapentaenoylcarnitine [endoplasmic reticulum] + CoA [endoplasmic reticulum] + 7.215e-06 prot_P43155 [extracellular] → (5Z,8Z,11Z,14Z,17Z)-eicosapentaenoyl-CoA [endoplasmic reticulum] + L-carnitine [endoplasmic reticulum]. (reversible) (No1), encoded by CRAT.
- (7Z,10Z,13Z,16Z,19Z)-docosapentaenoyl-CoA [endoplasmic reticulum] + L-carnitine [endoplasmic reticulum] + 7.215e-06 prot_P43155 [extracellular] → (7Z,10Z,13Z,16Z,19Z)-docosapentaenoylcarnitine [endoplasmic reticulum] + CoA [endoplasmic reticulum]. (No1), encoded by CRAT.
- (7Z,10Z,13Z,16Z,19Z)-docosapentaenoylcarnitine [endoplasmic reticulum] + CoA [endoplasmic reticulum] + 7.215e-06 prot_P43155 [extracellular] → (7Z,10Z,13Z,16Z,19Z)-docosapentaenoyl-CoA [endoplasmic reticulum] + L-carnitine [endoplasmic reticulum]. (reversible) (No1), encoded by CRAT.
- (4Z,7Z,10Z,13Z,16Z,19Z)-docosahexaenoyl-CoA [endoplasmic reticulum] + L-carnitine [endoplasmic reticulum] + 7.215e-06 prot_P43155 [extracellular] → CoA [endoplasmic reticulum] + docosahexaenoylcarnitine [endoplasmic reticulum]. (No1), encoded by CRAT.
- CoA [endoplasmic reticulum] + docosahexaenoylcarnitine [endoplasmic reticulum] + 7.215e-06 prot_P43155 [extracellular] → (4Z,7Z,10Z,13Z,16Z,19Z)-docosahexaenoyl-CoA [endoplasmic reticulum] + L-carnitine [endoplasmic reticulum]. (reversible) (No1), encoded by CRAT.
- (11Z,14Z,17Z)-eicosatrienoyl-CoA [endoplasmic reticulum] + L-carnitine [endoplasmic reticulum] + 7.215e-06 prot_P43155 [extracellular] → (11Z,14Z,17Z)-eicosatrienoylcarnitine [endoplasmic reticulum] + CoA [endoplasmic reticulum]. (No1), encoded by CRAT.
- (11Z,14Z,17Z)-eicosatrienoylcarnitine [endoplasmic reticulum] + CoA [endoplasmic reticulum] + 7.215e-06 prot_P43155 [extracellular] → (11Z,14Z,17Z)-eicosatrienoyl-CoA [endoplasmic reticulum] + L-carnitine [endoplasmic reticulum]. (reversible) (No1), encoded by CRAT.
- 13,16,19-docosatrienoyl-CoA [endoplasmic reticulum] + L-carnitine [endoplasmic reticulum] + 7.215e-06 prot_P43155 [extracellular] → 13,16,19-docosatrienoylcarnitine [endoplasmic reticulum] + CoA [endoplasmic reticulum]. (No1), encoded by CRAT.
- 13,16,19-docosatrienoylcarnitine [endoplasmic reticulum] + CoA [endoplasmic reticulum] + 7.215e-06 prot_P43155 [extracellular] → 13,16,19-docosatrienoyl-CoA [endoplasmic reticulum] + L-carnitine [endoplasmic reticulum]. (reversible) (No1), encoded by CRAT.
- 10,13,16,19-docosatetraenoyl-CoA [endoplasmic reticulum] + L-carnitine [endoplasmic reticulum] + 7.215e-06 prot_P43155 [extracellular] → 10,13,16,19-docosatetraenoylcarnitine [endoplasmic reticulum] + CoA [endoplasmic reticulum]. (No1), encoded by CRAT.
- 10,13,16,19-docosatetraenoylcarnitine [endoplasmic reticulum] + CoA [endoplasmic reticulum] + 7.215e-06 prot_P43155 [extracellular] → 10,13,16,19-docosatetraenoyl-CoA [endoplasmic reticulum] + L-carnitine [endoplasmic reticulum]. (reversible) (No1), encoded by CRAT.
- 12,15,18,21-tetracosatetraenoyl-CoA [endoplasmic reticulum] + L-carnitine [endoplasmic reticulum] + 7.215e-06 prot_P43155 [extracellular] → 12,15,18,21-tetracosatetraenoylcarnitine [endoplasmic reticulum] + CoA [endoplasmic reticulum]. (No1), encoded by CRAT.
- 12,15,18,21-tetracosatetraenoylcarnitine [endoplasmic reticulum] + CoA [endoplasmic reticulum] + 7.215e-06 prot_P43155 [extracellular] → 12,15,18,21-tetracosatetraenoyl-CoA [endoplasmic reticulum] + L-carnitine [endoplasmic reticulum]. (reversible) (No1), encoded by CRAT.
- (7Z,10Z,13Z,16Z)-docosatetraenoyl-CoA [endoplasmic reticulum] + L-carnitine [endoplasmic reticulum] + 7.215e-06 prot_P43155 [extracellular] → CoA [endoplasmic reticulum] + ocosatetraenoylcarnitine [endoplasmic reticulum]. (No1), encoded by CRAT.
- CoA [endoplasmic reticulum] + ocosatetraenoylcarnitine [endoplasmic reticulum] + 7.215e-06 prot_P43155 [extracellular] → (7Z,10Z,13Z,16Z)-docosatetraenoyl-CoA [endoplasmic reticulum] + L-carnitine [endoplasmic reticulum]. (reversible) (No1), encoded by CRAT.
- (4Z,7Z,10Z,13Z,16Z)-docosapentaenoyl-CoA [endoplasmic reticulum] + L-carnitine [endoplasmic reticulum] + 7.215e-06 prot_P43155 [extracellular] → (4Z,7Z,10Z,13Z,16Z)-docosapentaenoylcarnitine [endoplasmic reticulum] + CoA [endoplasmic reticulum]. (No1), encoded by CRAT.
- (4Z,7Z,10Z,13Z,16Z)-docosapentaenoylcarnitine [endoplasmic reticulum] + CoA [endoplasmic reticulum] + 7.215e-06 prot_P43155 [extracellular] → (4Z,7Z,10Z,13Z,16Z)-docosapentaenoyl-CoA [endoplasmic reticulum] + L-carnitine [endoplasmic reticulum]. (reversible) (No1), encoded by CRAT.
- (11Z,14Z)-eicosadienoyl-CoA [endoplasmic reticulum] + L-carnitine [endoplasmic reticulum] + 7.215e-06 prot_P43155 [extracellular] → CoA [endoplasmic reticulum] + eicosadienoylcarnitine [endoplasmic reticulum]. (No1), encoded by CRAT.
- CoA [endoplasmic reticulum] + eicosadienoylcarnitine [endoplasmic reticulum] + 7.215e-06 prot_P43155 [extracellular] → (11Z,14Z)-eicosadienoyl-CoA [endoplasmic reticulum] + L-carnitine [endoplasmic reticulum]. (reversible) (No1), encoded by CRAT.
- (13Z,16Z)-docosadienoyl-CoA [endoplasmic reticulum] + L-carnitine [endoplasmic reticulum] + 7.215e-06 prot_P43155 [extracellular] → (13Z,16Z)-docosadienoylcarnitine [endoplasmic reticulum] + CoA [endoplasmic reticulum] + H+ [endoplasmic reticulum]. (No1), encoded by CRAT.
- (13Z,16Z)-docosadienoylcarnitine [endoplasmic reticulum] + CoA [endoplasmic reticulum] + H+ [endoplasmic reticulum] + 7.215e-06 prot_P43155 [extracellular] → (13Z,16Z)-docosadienoyl-CoA [endoplasmic reticulum] + L-carnitine [endoplasmic reticulum]. (reversible) (No1), encoded by CRAT.
- 10,13,16-docosatrienoyl-CoA [endoplasmic reticulum] + L-carnitine [endoplasmic reticulum] + 7.215e-06 prot_P43155 [extracellular] → 10,13,16-docosatrienoylcarnitine [endoplasmic reticulum] + CoA [endoplasmic reticulum]. (No1), encoded by CRAT.
- 10,13,16-docosatrienoylcarnitine [endoplasmic reticulum] + CoA [endoplasmic reticulum] + 7.215e-06 prot_P43155 [extracellular] → 10,13,16-docosatrienoyl-CoA [endoplasmic reticulum] + L-carnitine [endoplasmic reticulum]. (reversible) (No1), encoded by CRAT.
- (15Z)-tetracosenoyl-CoA [endoplasmic reticulum] + L-carnitine [endoplasmic reticulum] + 7.215e-06 prot_P43155 [extracellular] → (15Z)-tetracosenoylcarnitine [endoplasmic reticulum] + CoA [endoplasmic reticulum]. (No1), encoded by CRAT.
- (15Z)-tetracosenoylcarnitine [endoplasmic reticulum] + CoA [endoplasmic reticulum] + 7.215e-06 prot_P43155 [extracellular] → (15Z)-tetracosenoyl-CoA [endoplasmic reticulum] + L-carnitine [endoplasmic reticulum]. (reversible) (No1), encoded by CRAT.
- (9Z,12Z,15Z,18Z,21Z)-tetracosapentaenoyl-CoA [endoplasmic reticulum] + L-carnitine [endoplasmic reticulum] + 7.215e-06 prot_P43155 [extracellular] → (9Z,12Z,15Z,18Z,21Z)-tetracosapentaenoylcarnitine [endoplasmic reticulum] + CoA [endoplasmic reticulum]. (No1), encoded by CRAT.
- (9Z,12Z,15Z,18Z,21Z)-tetracosapentaenoylcarnitine [endoplasmic reticulum] + CoA [endoplasmic reticulum] + 7.215e-06 prot_P43155 [extracellular] → (9Z,12Z,15Z,18Z,21Z)-tetracosapentaenoyl-CoA [endoplasmic reticulum] + L-carnitine [endoplasmic reticulum]. (reversible) (No1), encoded by CRAT.
- (9Z,12Z,15Z,18Z)-tetracosatetraenoyl-CoA [endoplasmic reticulum] + L-carnitine [endoplasmic reticulum] + 7.215e-06 prot_P43155 [extracellular] → (9Z,12Z,15Z,18Z)-tetracosatetraenoylcarnitine [endoplasmic reticulum] + CoA [endoplasmic reticulum]. (No1), encoded by CRAT.
- (9Z,12Z,15Z,18Z)-tetracosatetraenoylcarnitine [endoplasmic reticulum] + CoA [endoplasmic reticulum] + 7.215e-06 prot_P43155 [extracellular] → (9Z,12Z,15Z,18Z)-tetracosatetraenoyl-CoA [endoplasmic reticulum] + L-carnitine [endoplasmic reticulum]. (reversible) (No1), encoded by CRAT.
- (6Z,9Z,12Z,15Z,18Z)-tetracosapentaenoyl-CoA [endoplasmic reticulum] + L-carnitine [endoplasmic reticulum] + 7.215e-06 prot_P43155 [extracellular] → (6Z,9Z,12Z,15Z,18Z)-tetracosapentaenoylcarnitine [endoplasmic reticulum] + CoA [endoplasmic reticulum]. (No1), encoded by CRAT.
- (6Z,9Z,12Z,15Z,18Z)-tetracosapentaenoylcarnitine [endoplasmic reticulum] + CoA [endoplasmic reticulum] + 7.215e-06 prot_P43155 [extracellular] → (6Z,9Z,12Z,15Z,18Z)-tetracosapentaenoyl-CoA [endoplasmic reticulum] + L-carnitine [endoplasmic reticulum]. (reversible) (No1), encoded by CRAT.
- (6Z,9Z,12Z,15Z,18Z,21Z)-tetracosahexaenoyl-CoA [endoplasmic reticulum] + L-carnitine [endoplasmic reticulum] + 7.215e-06 prot_P43155 [extracellular] → (6Z,9Z,12Z,15Z,18Z,21Z)-tetracosahexaenoylcarnitine [endoplasmic reticulum] + CoA [endoplasmic reticulum]. (No1), encoded by CRAT.
- (6Z,9Z,12Z,15Z,18Z,21Z)-tetracosahexaenoylcarnitine [endoplasmic reticulum] + CoA [endoplasmic reticulum] + 7.215e-06 prot_P43155 [extracellular] → (6Z,9Z,12Z,15Z,18Z,21Z)-tetracosahexaenoyl-CoA [endoplasmic reticulum] + L-carnitine [endoplasmic reticulum]. (reversible) (No1), encoded by CRAT.
- acetyl-CoA [endoplasmic reticulum] + L-carnitine [endoplasmic reticulum] + 7.215e-06 prot_P43155 [extracellular] → CoA [endoplasmic reticulum] + O-acetylcarnitine [endoplasmic reticulum]. (reversible) (No1), encoded by CRAT.
- CoA [endoplasmic reticulum] + O-acetylcarnitine [endoplasmic reticulum] + 7.215e-06 prot_P43155 [extracellular] → acetyl-CoA [endoplasmic reticulum] + L-carnitine [endoplasmic reticulum]. (No1), encoded by CRAT.
- L-carnitine [endoplasmic reticulum] + malonyl-CoA [endoplasmic reticulum] + 7.215e-06 prot_P43155 [extracellular] → CoA [endoplasmic reticulum] + malonyl-carnitin [endoplasmic reticulum]. (reversible) (No1), encoded by CRAT.
- CoA [endoplasmic reticulum] + malonyl-carnitin [endoplasmic reticulum] + 7.215e-06 prot_P43155 [extracellular] → L-carnitine [endoplasmic reticulum] + malonyl-CoA [endoplasmic reticulum]. (No1), encoded by CRAT.
- L-carnitine [endoplasmic reticulum] + tridecanoyl-CoA [endoplasmic reticulum] + 7.215e-06 prot_P43155 [extracellular] → CoA [endoplasmic reticulum] + tridecanoylcarnitine [endoplasmic reticulum]. (reversible) (No1), encoded by CRAT.
- CoA [endoplasmic reticulum] + tridecanoylcarnitine [endoplasmic reticulum] + 7.215e-06 prot_P43155 [extracellular] → L-carnitine [endoplasmic reticulum] + tridecanoyl-CoA [endoplasmic reticulum]. (No1), encoded by CRAT.
- L-carnitine [endoplasmic reticulum] + myristoyl-CoA [endoplasmic reticulum] + 7.215e-06 prot_P43155 [extracellular] → CoA [endoplasmic reticulum] + tetradecanoylcarnitine [endoplasmic reticulum]. (reversible) (No1), encoded by CRAT.
- CoA [endoplasmic reticulum] + tetradecanoylcarnitine [endoplasmic reticulum] + 7.215e-06 prot_P43155 [extracellular] → L-carnitine [endoplasmic reticulum] + myristoyl-CoA [endoplasmic reticulum]. (No1), encoded by CRAT.
- L-carnitine [endoplasmic reticulum] + pentadecanoyl-CoA [endoplasmic reticulum] + 7.215e-06 prot_P43155 [extracellular] → CoA [endoplasmic reticulum] + pentadecanoylcarnitine [endoplasmic reticulum]. (reversible) (No1), encoded by CRAT.
- CoA [endoplasmic reticulum] + pentadecanoylcarnitine [endoplasmic reticulum] + 7.215e-06 prot_P43155 [extracellular] → L-carnitine [endoplasmic reticulum] + pentadecanoyl-CoA [endoplasmic reticulum]. (No1), encoded by CRAT.
- L-carnitine [endoplasmic reticulum] + palmitoyl-CoA [endoplasmic reticulum] + 7.215e-06 prot_P43155 [extracellular] → CoA [endoplasmic reticulum] + L-palmitoylcarnitine [endoplasmic reticulum]. (reversible) (No1), encoded by CRAT.
- CoA [endoplasmic reticulum] + L-palmitoylcarnitine [endoplasmic reticulum] + 7.215e-06 prot_P43155 [extracellular] → L-carnitine [endoplasmic reticulum] + palmitoyl-CoA [endoplasmic reticulum]. (No1), encoded by CRAT.
- L-carnitine [endoplasmic reticulum] + palmitoleoyl-CoA [endoplasmic reticulum] + 7.215e-06 prot_P43155 [extracellular] → CoA [endoplasmic reticulum] + palmitoleoyl-carnitine [endoplasmic reticulum]. (reversible) (No1), encoded by CRAT.
- CoA [endoplasmic reticulum] + palmitoleoyl-carnitine [endoplasmic reticulum] + 7.215e-06 prot_P43155 [extracellular] → L-carnitine [endoplasmic reticulum] + palmitoleoyl-CoA [endoplasmic reticulum]. (No1), encoded by CRAT.
- L-carnitine [endoplasmic reticulum] + stearoyl-CoA [endoplasmic reticulum] + 7.215e-06 prot_P43155 [extracellular] → CoA [endoplasmic reticulum] + stearoylcarnitine [endoplasmic reticulum]. (reversible) (No1), encoded by CRAT.
- CoA [endoplasmic reticulum] + stearoylcarnitine [endoplasmic reticulum] + 7.215e-06 prot_P43155 [extracellular] → L-carnitine [endoplasmic reticulum] + stearoyl-CoA [endoplasmic reticulum]. (No1), encoded by CRAT.
- cis-vaccenoyl-CoA [endoplasmic reticulum] + L-carnitine [endoplasmic reticulum] + 7.215e-06 prot_P43155 [extracellular] → CoA [endoplasmic reticulum] + octadecenoylcarnitine(7) [endoplasmic reticulum]. (reversible) (No1), encoded by CRAT.
- CoA [endoplasmic reticulum] + octadecenoylcarnitine(7) [endoplasmic reticulum] + 7.215e-06 prot_P43155 [extracellular] → cis-vaccenoyl-CoA [endoplasmic reticulum] + L-carnitine [endoplasmic reticulum]. (No1), encoded by CRAT.
- L-carnitine [endoplasmic reticulum] + oleoyl-CoA [endoplasmic reticulum] + 7.215e-06 prot_P43155 [extracellular] → CoA [endoplasmic reticulum] + L-oleoylcarnitine [endoplasmic reticulum]. (reversible) (No1), encoded by CRAT.
- CoA [endoplasmic reticulum] + L-oleoylcarnitine [endoplasmic reticulum] + 7.215e-06 prot_P43155 [extracellular] → L-carnitine [endoplasmic reticulum] + oleoyl-CoA [endoplasmic reticulum]. (No1), encoded by CRAT.
- L-carnitine [endoplasmic reticulum] + nonadecanoyl-CoA [endoplasmic reticulum] + 7.215e-06 prot_P43155 [extracellular] → CoA [endoplasmic reticulum] + nonadecanoylcarnitine [endoplasmic reticulum]. (reversible) (No1), encoded by CRAT.
- CoA [endoplasmic reticulum] + nonadecanoylcarnitine [endoplasmic reticulum] + 7.215e-06 prot_P43155 [extracellular] → L-carnitine [endoplasmic reticulum] + nonadecanoyl-CoA [endoplasmic reticulum]. (No1), encoded by CRAT.
- heneicosanoyl-CoA [endoplasmic reticulum] + L-carnitine [endoplasmic reticulum] + 7.215e-06 prot_P43155 [extracellular] → CoA [endoplasmic reticulum] + heneicosanoylcarnitine [endoplasmic reticulum]. (reversible) (No1), encoded by CRAT.
- CoA [endoplasmic reticulum] + heneicosanoylcarnitine [endoplasmic reticulum] + 7.215e-06 prot_P43155 [extracellular] → heneicosanoyl-CoA [endoplasmic reticulum] + L-carnitine [endoplasmic reticulum]. (No1), encoded by CRAT.
- docosanoyl-CoA [endoplasmic reticulum] + L-carnitine [endoplasmic reticulum] + 7.215e-06 prot_P43155 [extracellular] → CoA [endoplasmic reticulum] + docosanoylcarnitine [endoplasmic reticulum]. (reversible) (No1), encoded by CRAT.
- CoA [endoplasmic reticulum] + docosanoylcarnitine [endoplasmic reticulum] + 7.215e-06 prot_P43155 [extracellular] → docosanoyl-CoA [endoplasmic reticulum] + L-carnitine [endoplasmic reticulum]. (No1), encoded by CRAT.
- L-carnitine [endoplasmic reticulum] + linolenoyl-CoA [endoplasmic reticulum] + 7.215e-06 prot_P43155 [extracellular] → CoA [endoplasmic reticulum] + octadecatrienoylcarnitine [endoplasmic reticulum]. (reversible) (No1), encoded by CRAT.
- CoA [endoplasmic reticulum] + octadecatrienoylcarnitine [endoplasmic reticulum] + 7.215e-06 prot_P43155 [extracellular] → L-carnitine [endoplasmic reticulum] + linolenoyl-CoA [endoplasmic reticulum]. (No1), encoded by CRAT.
- L-carnitine [endoplasmic reticulum] + linoleoyl-CoA [endoplasmic reticulum] + 7.215e-06 prot_P43155 [extracellular] → CoA [endoplasmic reticulum] + linoleic-carnitine [endoplasmic reticulum]. (reversible) (No1), encoded by CRAT.
- CoA [endoplasmic reticulum] + linoleic-carnitine [endoplasmic reticulum] + 7.215e-06 prot_P43155 [extracellular] → L-carnitine [endoplasmic reticulum] + linoleoyl-CoA [endoplasmic reticulum]. (No1), encoded by CRAT.
- gamma-linolenoyl-CoA [endoplasmic reticulum] + L-carnitine [endoplasmic reticulum] + 7.215e-06 prot_P43155 [extracellular] → CoA [endoplasmic reticulum] + gamma-linolenoylcarnitine [endoplasmic reticulum]. (reversible) (No1), encoded by CRAT.
- CoA [endoplasmic reticulum] + gamma-linolenoylcarnitine [endoplasmic reticulum] + 7.215e-06 prot_P43155 [extracellular] → gamma-linolenoyl-CoA [endoplasmic reticulum] + L-carnitine [endoplasmic reticulum]. (No1), encoded by CRAT.
- dihomo-gamma-linolenoyl-CoA [endoplasmic reticulum] + L-carnitine [endoplasmic reticulum] + 7.215e-06 prot_P43155 [extracellular] → CoA [endoplasmic reticulum] + eicosatrienoylcarnitine [endoplasmic reticulum]. (reversible) (No1), encoded by CRAT.
- CoA [endoplasmic reticulum] + eicosatrienoylcarnitine [endoplasmic reticulum] + 7.215e-06 prot_P43155 [extracellular] → dihomo-gamma-linolenoyl-CoA [endoplasmic reticulum] + L-carnitine [endoplasmic reticulum]. (No1), encoded by CRAT.
- arachidonyl-CoA [endoplasmic reticulum] + L-carnitine [endoplasmic reticulum] + 7.215e-06 prot_P43155 [extracellular] → arachidonyl-carnitine [endoplasmic reticulum] + CoA [endoplasmic reticulum]. (reversible) (No1), encoded by CRAT.
- arachidonyl-carnitine [endoplasmic reticulum] + CoA [endoplasmic reticulum] + 7.215e-06 prot_P43155 [extracellular] → arachidonyl-CoA [endoplasmic reticulum] + L-carnitine [endoplasmic reticulum]. (No1), encoded by CRAT.
- L-carnitine [endoplasmic reticulum] + tricosanoyl-CoA [endoplasmic reticulum] + 7.215e-06 prot_P43155 [extracellular] → CoA [endoplasmic reticulum] + tricosanoylcarnitine [endoplasmic reticulum]. (reversible) (No1), encoded by CRAT.
- CoA [endoplasmic reticulum] + tricosanoylcarnitine [endoplasmic reticulum] + 7.215e-06 prot_P43155 [extracellular] → L-carnitine [endoplasmic reticulum] + tricosanoyl-CoA [endoplasmic reticulum]. (No1), encoded by CRAT.
- L-carnitine [endoplasmic reticulum] + tetracosanoyl-CoA [endoplasmic reticulum] + 7.215e-06 prot_P43155 [extracellular] → CoA [endoplasmic reticulum] + tetracosanoylcarnitine [endoplasmic reticulum]. (reversible) (No1), encoded by CRAT.
- CoA [endoplasmic reticulum] + tetracosanoylcarnitine [endoplasmic reticulum] + 7.215e-06 prot_P43155 [extracellular] → L-carnitine [endoplasmic reticulum] + tetracosanoyl-CoA [endoplasmic reticulum]. (No1), encoded by CRAT.
- hexacosanoyl-CoA [endoplasmic reticulum] + L-carnitine [endoplasmic reticulum] + 7.215e-06 prot_P43155 [extracellular] → CoA [endoplasmic reticulum] + hexacosanoylcarnitine [endoplasmic reticulum]. (reversible) (No1), encoded by CRAT.
- CoA [endoplasmic reticulum] + hexacosanoylcarnitine [endoplasmic reticulum] + 7.215e-06 prot_P43155 [extracellular] → hexacosanoyl-CoA [endoplasmic reticulum] + L-carnitine [endoplasmic reticulum]. (No1), encoded by CRAT.
- L-carnitine + tricosanoyl-CoA → pmet_HMR_2906_REV in the cytosol. (reversible) (arm), encoded by CPT1A or CPT1C or CPT1B.
- 0.0057438 prot_P50416 [extracellular] + pmet_HMR_2906_REV [cytosol] → CoA [cytosol] + tricosanoylcarnitine [cytosol]. (reversible) (No1), encoded by CPT1A.
- CoA + tricosanoylcarnitine → pmet_HMR_2906 in the cytosol. (arm), encoded by CPT1A or CPT1C or CPT1B.
- 0.0057438 prot_P50416 [extracellular] + pmet_HMR_2906 [cytosol] → L-carnitine [cytosol] + tricosanoyl-CoA [cytosol]. (No1), encoded by CPT1A.
- L-carnitine + tetracosanoyl-CoA → pmet_HMR_2909_REV in the cytosol. (reversible) (arm), encoded by CPT1A or CPT1C or CPT1B.
- 0.0057438 prot_P50416 [extracellular] + pmet_HMR_2909_REV [cytosol] → CoA [cytosol] + tetracosanoylcarnitine [cytosol]. (reversible) (No1), encoded by CPT1A.
- CoA + tetracosanoylcarnitine → pmet_HMR_2909 in the cytosol. (arm), encoded by CPT1A or CPT1C or CPT1B.
- 0.0057438 prot_P50416 [extracellular] + pmet_HMR_2909 [cytosol] → L-carnitine [cytosol] + tetracosanoyl-CoA [cytosol]. (No1), encoded by CPT1A.
- hexacosenoyl-CoA + L-carnitine → pmet_HMR_2918_REV in the cytosol. (reversible) (arm), encoded by CPT1A or CPT1C or CPT1B.
- 0.0057438 prot_P50416 [extracellular] + pmet_HMR_2918_REV [cytosol] → CoA [cytosol] + hexacosenoylcarnitine [cytosol]. (reversible) (No1), encoded by CPT1A.
- CoA + hexacosenoylcarnitine → pmet_HMR_2918 in the cytosol. (arm), encoded by CPT1A or CPT1C or CPT1B.
- 0.0057438 prot_P50416 [extracellular] + pmet_HMR_2918 [cytosol] → hexacosenoyl-CoA [cytosol] + L-carnitine [cytosol]. (No1), encoded by CPT1A.
- 0.0057438 prot_Q8TCG5 [extracellular] + pmet_HMR_2918 [cytosol] → hexacosenoyl-CoA [cytosol] + L-carnitine [cytosol]. (No2), encoded by CPT1C.
- 0.0057438 prot_Q92523 [extracellular] + pmet_HMR_2918 [cytosol] → hexacosenoyl-CoA [cytosol] + L-carnitine [cytosol]. (No3), encoded by CPT1B.
- 0.0057438 prot_Q8TCG5 [extracellular] + pmet_HMR_2918_REV [cytosol] → CoA [cytosol] + hexacosenoylcarnitine [cytosol]. (reversible) (No2), encoded by CPT1C.
- 0.0057438 prot_Q92523 [extracellular] + pmet_HMR_2918_REV [cytosol] → CoA [cytosol] + hexacosenoylcarnitine [cytosol]. (reversible) (No3), encoded by CPT1B.
- 0.0057438 prot_Q8TCG5 [extracellular] + pmet_HMR_2909 [cytosol] → L-carnitine [cytosol] + tetracosanoyl-CoA [cytosol]. (No2), encoded by CPT1C.
- 0.0057438 prot_Q92523 [extracellular] + pmet_HMR_2909 [cytosol] → L-carnitine [cytosol] + tetracosanoyl-CoA [cytosol]. (No3), encoded by CPT1B.
- 0.0057438 prot_Q8TCG5 [extracellular] + pmet_HMR_2909_REV [cytosol] → CoA [cytosol] + tetracosanoylcarnitine [cytosol]. (reversible) (No2), encoded by CPT1C.
- 0.0057438 prot_Q92523 [extracellular] + pmet_HMR_2909_REV [cytosol] → CoA [cytosol] + tetracosanoylcarnitine [cytosol]. (reversible) (No3), encoded by CPT1B.
- 0.0057438 prot_Q8TCG5 [extracellular] + pmet_HMR_2906 [cytosol] → L-carnitine [cytosol] + tricosanoyl-CoA [cytosol]. (No2), encoded by CPT1C.
- 0.0057438 prot_Q92523 [extracellular] + pmet_HMR_2906 [cytosol] → L-carnitine [cytosol] + tricosanoyl-CoA [cytosol]. (No3), encoded by CPT1B.
- 0.0057438 prot_Q8TCG5 [extracellular] + pmet_HMR_2906_REV [cytosol] → CoA [cytosol] + tricosanoylcarnitine [cytosol]. (reversible) (No2), encoded by CPT1C.
- 0.0057438 prot_Q92523 [extracellular] + pmet_HMR_2906_REV [cytosol] → CoA [cytosol] + tricosanoylcarnitine [cytosol]. (reversible) (No3), encoded by CPT1B.
- 0.0057438 prot_Q8TCG5 [extracellular] + pmet_HMR_2915 [cytosol] → hexacosanoyl-CoA [cytosol] + L-carnitine [cytosol]. (No2), encoded by CPT1C.
- 0.0057438 prot_Q92523 [extracellular] + pmet_HMR_2915 [cytosol] → hexacosanoyl-CoA [cytosol] + L-carnitine [cytosol]. (No3), encoded by CPT1B.
- 0.0057438 prot_Q8TCG5 [extracellular] + pmet_HMR_2930_REV [cytosol] → (6Z,9Z,12Z,15Z,18Z,21Z)-tetracosahexaenoyl-CoA [cytosol] + L-carnitine [cytosol]. (reversible) (No2), encoded by CPT1C.
- 0.0057438 prot_Q92523 [extracellular] + pmet_HMR_2930_REV [cytosol] → (6Z,9Z,12Z,15Z,18Z,21Z)-tetracosahexaenoyl-CoA [cytosol] + L-carnitine [cytosol]. (reversible) (No3), encoded by CPT1B.
- 0.0057438 prot_Q8TCG5 [extracellular] + pmet_HMR_2927_REV [cytosol] → (6Z,9Z,12Z,15Z,18Z)-tetracosapentaenoyl-CoA [cytosol] + L-carnitine [cytosol]. (reversible) (No2), encoded by CPT1C.
- 0.0057438 prot_Q92523 [extracellular] + pmet_HMR_2927_REV [cytosol] → (6Z,9Z,12Z,15Z,18Z)-tetracosapentaenoyl-CoA [cytosol] + L-carnitine [cytosol]. (reversible) (No3), encoded by CPT1B.
- 0.0057438 prot_Q8TCG5 [extracellular] + pmet_HMR_2924_REV [cytosol] → (9Z,12Z,15Z,18Z)-tetracosatetraenoyl-CoA [cytosol] + L-carnitine [cytosol]. (reversible) (No2), encoded by CPT1C.
- 0.0057438 prot_Q92523 [extracellular] + pmet_HMR_2924_REV [cytosol] → (9Z,12Z,15Z,18Z)-tetracosatetraenoyl-CoA [cytosol] + L-carnitine [cytosol]. (reversible) (No3), encoded by CPT1B.
- 0.0057438 prot_Q8TCG5 [extracellular] + pmet_HMR_2921_REV [cytosol] → (9Z,12Z,15Z,18Z,21Z)-tetracosapentaenoyl-CoA [cytosol] + L-carnitine [cytosol]. (reversible) (No2), encoded by CPT1C.
- 0.0057438 prot_Q92523 [extracellular] + pmet_HMR_2921_REV [cytosol] → (9Z,12Z,15Z,18Z,21Z)-tetracosapentaenoyl-CoA [cytosol] + L-carnitine [cytosol]. (reversible) (No3), encoded by CPT1B.
- 0.0057438 prot_Q8TCG5 [extracellular] + pmet_HMR_2912_REV [cytosol] → (15Z)-tetracosenoyl-CoA [cytosol] + L-carnitine [cytosol]. (reversible) (No2), encoded by CPT1C.
- 0.0057438 prot_Q92523 [extracellular] + pmet_HMR_2912_REV [cytosol] → (15Z)-tetracosenoyl-CoA [cytosol] + L-carnitine [cytosol]. (reversible) (No3), encoded by CPT1B.